Styrene degradation - Paenibacillus mucilaginosus 3016
KEGG pathway pmq00643
Organism: Paenibacillus mucilaginosus 3016 (Prokaryotes > Bacteria > Bacilli > Paenibacillus)
The steps and any description are KEGG's general ones. This genome's genes are matched to them by orthology.
Class: Metabolism > Xenobiotics biodegradation and metabolism

## Reactions
Acrylamide => Acrylic acid. Acrylic acid + Ammonia <=> Acrylamide + H2O (R05551, EC 3.5.1.4). Catalysed by amidase: PM3016_2464, PM3016_3614, PM3016_6744.
3-Vinylcatechol => 2-Hydroxy-6-oxoocta-2,4,7-trienoate. 3-Vinylcatechol + Oxygen <=> 2-Hydroxy-6-oxoocta-2,4,7-trienoate (R05404, EC 1.13.11.2). Catalysed by catechol 2,3-dioxygenase: PM3016_6770.
2-Phenylacetamide => Phenylacetic acid. 2-Phenylacetamide + H2O <=> Phenylacetic acid + Ammonia (R02540, EC 3.5.1.4). Catalysed by amidase: PM3016_2464, PM3016_3614, PM3016_6744.

## Compounds on the reference map, across all species
Fumarate; Acetoacetate; (S)-Lactate; Acrylic acid; Homogentisate; 2-Hydroxy-2,4-pentadienoate; Phenylacetaldehyde; Lactoyl-CoA; Propenoyl-CoA; 4-Maleylacetoacetate; 4-Fumarylacetoacetate; Acrylamide; Acrylonitrile; 2-Phenylacetamide; 3-Hydroxyphenylacetate; 2-Hydroxyphenylacetate; Styrene; Styrene-cis-2,3-dihydrodiol; 3-Vinylcatechol; Phenylacetic acid; 2-Hydroxy-6-oxoocta-2,4,7-trienoate; Phenylacetonitrile; (Z)-Phenylacetaldehyde oxime; (S)-2-Phenyloxirane

## Related pathways
Citrate cycle (TCA cycle); Phenylalanine metabolism; Benzoate degradation; Pyruvate metabolism; Propanoate metabolism
